NADH to cytochrome bd oxidase electron transfer I in an organism or community that the file does not name
Subsystem of filtered-Reactions.tbl (DriesClose/Validation-PaRMMoSaHN), a genome-scale metabolic model of an organism or community that the file does not name. It holds 15 reactions and 6 genes.

reaction | equation | compartment | EC | gene rule | PMID
rxn05747_c0: quinone reductase | H+ + NADH + Menaquinone 7 -> NAD + mql7 | cytosol | 7.1.1.2, 1.6.5.3 | EABAIN_00225 or EABAIN_01915 | -
rxn06108_c0: NADH:ubiquinone oxidoreductase | H+ + NADH + Q -> NAD + QH2 | cytosol | 7.1.1.2, 1.6.5.3 | EABAIN_01915 or EABAIN_04430 or EABAIN_04435 | -
rxn08288_c0: cytochrome oxidase bd (ubiquinol-8: 2 protons) (periplasm) | 2 H+ [cytosol] + 0.5 O2 [cytosol] + Ubiquinol-8 [cytosol] -> H2O [cytosol] + 2 H+ [extracellular space] + Ubiquinone-8 [cytosol] | several | 7.1.1.7, 1.10.3.14 | EABAIN_03855 and EABAIN_03860 | -
rxn08972_c0: NADH dehydrogenase (ubiquinone-8 & 3 protons) (periplasm) | 5 H+ [cytosol] + NADH [cytosol] + Ubiquinone-8 [cytosol] <-> NAD [cytosol] + 4 H+ [extracellular space] + Ubiquinol-8 [cytosol] | several | 7.1.1.2, 1.6.5.3 | EABAIN_01915 | -
rxn08975_c0: dihydronicotinamide adenine dinucleotide-coenzyme Q reductase | H+ + NADH + Ubiquinone-8 -> NAD + Ubiquinol-8 | cytosol | 7.1.1.2, 1.6.5.3 | EABAIN_01915 | -
rxn09523_c0: Complex I dehydrogenase | H+ + NADH + Ubiquinone-6 -> NAD + Ubiquinol-6 | cytosol | 7.1.1.2, 1.6.5.3 | EABAIN_01915 | -
rxn12494_c0: ubiquinol oxidase | 4 H+ [cytosol] + O2 [cytosol] + 2 Ubiquinol-8 [cytosol] -> 2 H2O [cytosol] + 4 H+ [extracellular space] + 2 Ubiquinone-8 [cytosol] | several | 7.1.1.7, 1.10.3.14 | EABAIN_03855 and EABAIN_03860 | -
rxn13727_c0: NADH dehydrogenase (menaquinone-7 & 4 protons) | 5 H+ [cytosol] + NADH [cytosol] + Menaquinone 7 [cytosol] -> NAD [cytosol] + 4 H+ [extracellular space] + mql7 [cytosol] | several | 7.1.1.2, 1.6.5.3 | EABAIN_01915 | -
rxn13729_c0: NADH dehydrogenase (methylmenaquinone-7 & 4 protons) | 5 H+ [cytosol] + NADH [cytosol] + methylmenaquinone 7 [cytosol] <-> NAD [cytosol] + 4 H+ [extracellular space] + methymenaquinol 7 [cytosol] | several | 7.1.1.2, 1.6.5.3 | EABAIN_01915 | -
rxn08971_c0: NADH dehydrogenase (menaquinone-8 & 0 protons) | H+ + NADH + Menaquinone 8 -> NAD + Menaquinol 8 | cytosol | 7.1.1.2, 1.6.5.3 | EABAIN_01915 | -
rxn08973_c0: NADH dehydrogenase (menaquinone-8 & 3 protons) (periplasm) | NAD [cytosol] + 3 H+ [extracellular space] + Menaquinol 8 [cytosol] -> 4 H+ [cytosol] + NADH [cytosol] + Menaquinone 8 [cytosol] | several | 7.1.1.2, 1.6.5.3 | EABAIN_01915 | -
rxn10123_c0: NADH dehydrogenase (menaquinone-8 & 2 protons) | 3 H+ [cytosol] + NADH [cytosol] + Menaquinone 8 [cytosol] -> NAD [cytosol] + 2 H+ [extracellular space] + Menaquinol 8 [cytosol] | several | 7.1.1.2, 1.6.5.3 | EABAIN_01915 | -
rxn08974_c0: NADH dehydrogenase (demethylmenaquinone-8 & 3 protons) (periplasm) | NAD [cytosol] + 3 H+ [extracellular space] + 2-Demethylmenaquinol 8 [cytosol] -> 4 H+ [cytosol] + NADH [cytosol] + 2-Demethylmenaquinone 8 [cytosol] | several | 7.1.1.2, 1.6.5.3 | EABAIN_01915 | -
rxn08976_c0: quinone reductase | H+ + NADH + 2-Demethylmenaquinone 8 -> NAD + 2-Demethylmenaquinol 8 | cytosol | 7.1.1.2, 1.6.5.3 | EABAIN_00225 or EABAIN_01915 | -
rxn10124_c0: NADH dehydrogenase (demethylmenaquinone-8 & 2.8 protons) | 3.8 H+ [cytosol] + NADH [cytosol] + 2-Demethylmenaquinone 8 [cytosol] -> NAD [cytosol] + 2.8 H+ [extracellular space] + 2-Demethylmenaquinol 8 [cytosol] | several | 7.1.1.2, 1.6.5.3 | EABAIN_01915 | -